One subsystem of 55148.0 (lanl/friendlyNets), a genome-scale metabolic model of Deinococcus proteolyticus: 4 reactions and 7 genes.
The model file names no subsystems; reactions are grouped by the subsystem or pathway that their identifiers have in BiGG, VMH, KEGG or MetaCyc, so a group may be only a fragment of its pathway.

reaction | equation | compartment | EC | gene rule | PMID
(S)-3-Hydroxybutanoyl-CoA:NADP+ oxidoreductase | NADP + (S)-3-Hydroxybutyryl-CoA ⇌ NADPH + Acetoacetyl-CoA + H+ | cytosol | 1.1.1.157 | ADY25833.1 or ADY26458.1 | -
4-Carboxymuconolactone carboxy-lyase | 4-Carboxymuconolactone + H+ → 3-oxoadipate-enol-lactone + CO2 | cytosol | 4.1.1.44 | ADY26321.1 | -
4-Carboxymethylbut-3-en-4-olide enol-lactonohydrolase | H2O + 3-oxoadipate-enol-lactone → H+ + 3-Oxoadipate | cytosol | 3.1.1.24 | ADY25859.1 or ADY26958.1 | -
Succinyl-CoA:3-oxoadipate CoA-transferase | 3-Oxoadipate + 5 H+ + Succinyl-CoA ⇌ 3-Oxoadipyl-CoA + Succinate | cytosol | 2.8.3.6 | ADY26368.1 or ADY26369.1 | -

Genes: ADY25833.1, ADY26458.1, ADY26368.1, ADY26369.1, ADY26321.1, ADY25859.1, ADY26958.1

Subsystem: Benzoate degradation